Histidine metabolism in Clostridium sp L2 50
Subsystem of AGORA2 Clostridium sp L2 50, a genome-scale metabolic model of Clostridium sp L2 50, version 2.01. It holds 11 reactions and 10 genes.

reaction | equation | compartment | EC | gene rule | PMID
ATPPRT: ATP phosphoribosyltransferase | ATP + 5-Phospho-alpha-D-ribose 1-diphosphate → Diphosphate + 1-(5-Phosphoribosyl)-ATP | cytosol | 2.4.2.17 | 411489.7.745_2.peg or 411489.7.746_1.peg | -
PRATPP: phosphoribosyl-ATP pyrophosphatase | H2O + 1-(5-Phosphoribosyl)-ATP → H+ + Diphosphate + 1-(5-Phosphoribosyl)-AMP | cytosol | 3.6.1.31 | 411489.7.749_5_4.peg | -
PRAMPC: phosphoribosyl-AMP cyclohydrolase | H2O + 1-(5-Phosphoribosyl)-AMP → 1-(5-Phosphoribosyl)-5-[(5-phosphoribosylamino)methylideneamino]imidazole-4-carboxamide | cytosol | 3.5.4.19 | 411489.7.749_5_4.peg | -
PRMICI: 1-(5-phosphoribosyl)-5-[(5-phosphoribosylamino)methylideneamino)imidazole-4-carboxamide isomerase | 1-(5-Phosphoribosyl)-5-[(5-phosphoribosylamino)methylideneamino]imidazole-4-carboxamide ⇌ 5-[(5-phospho-1-deoxyribulos-1-ylamino)methylideneamino]-1-(5-phosphoribosyl)imidazole-4-carboxamide | cytosol | 5.3.1.16 | 411489.7.487_6.peg | -
IG3PS: Imidazole-glycerol-3-phosphate synthase | L-glutamine + 5-[(5-phospho-1-deoxyribulos-1-ylamino)methylideneamino]-1-(5-phosphoribosyl)imidazole-4-carboxamide → 5-Amino-1-(5-Phospho-D-ribosyl)imidazole-4-carboxamide + D-erythro-1-(Imidazol-4-yl)glycerol 3-phosphate + L-glutamate + H+ | cytosol | 2.4.2.- | 411489.7.882_7.peg | -
IGPDH: imidazoleglycerol-phosphate dehydratase | D-erythro-1-(Imidazol-4-yl)glycerol 3-phosphate → H2O + 3-(Imidazol-4-yl)-2-oxopropyl phosphate | cytosol | 4.2.1.19 | 411489.7.748_8.peg | -
HSTPTr: Histidinol-phosphate aminotransferase (EC 2.6.1.9) | 2-Oxoglutarate + L-Histidinol phosphate ⇌ L-glutamate + 3-(Imidazol-4-yl)-2-oxopropyl phosphate | cytosol | 2.6.1.9 | 411489.7.1361_9.peg | -
HISTP: histidinol-phosphatase | H2O + L-Histidinol phosphate → L-Histidinol + phosphate | cytosol | 3.1.3.15 | 411489.7.675_11.peg | -
HISTD: histidinol dehydrogenase | H2O + L-Histidinol + 2 NAD+ → 3 H+ + L-histidine + 2 NADH | cytosol | 1.1.1.23 | 411489.7.747_15.peg | -
HISTDOX: L-histidinol:NAD+ oxidoreductase | L-Histidinol + NAD+ ⇌ H+ + L-Histidinal + NADH | cytosol | - | 411489.7.peg.747 | -
HISTLOX: L-histidinal:NAD+ oxidoreductase | H2O + L-Histidinal + NAD+ → 2 H+ + L-histidine + NADH | cytosol | - | 411489.7.peg.747 | -

Genes: 411489.7.745_2.peg, 411489.7.746_1.peg, 411489.7.747_15.peg, 411489.7.peg.747, 411489.7.675_11.peg, 411489.7.1361_9.peg, 411489.7.882_7.peg, 411489.7.748_8.peg, 411489.7.749_5_4.peg, 411489.7.487_6.peg